Methane metabolism in Lactiplantibacillus plantarum
Subsystem of Lactobacillus plantarum strain RI-514 (Tjmoutinho/Lactobacillus), a genome-scale metabolic model of Lactiplantibacillus plantarum. It holds 3 reactions and 5 genes.
The model file names no subsystems; reactions are grouped by the subsystem or pathway that their identifiers have in BiGG, VMH, KEGG or MetaCyc, so a group may be only a fragment of its pathway.

1. ATP:D-fructose-6-phosphate 1-phosphotransferase (rxn00545_c), EC 2.7.1.11
   ATP + D-fructose-6-phosphate ⇌ ADP + H+ + D-fructose-1,6-bisphosphate  (cytosol)
   Genes: 1590_._383_._peg_._2357 or (1590_._383_._peg_._1321 or 1590_._383_._peg_._3113)

2. D-Fructose-1,6-bisphosphate 1-phosphohydrolase (rxn00549_c), EC 3.1.3.11
   H2O + D-fructose-1,6-bisphosphate → Phosphate + D-fructose-6-phosphate  (cytosol)
   Genes: 1590_._383_._peg_._1683

3. D-fructose-1,6-bisphosphate D-glyceraldehyde-3-phosphate-lyase (glycerone-phosphate-forming) (rxn00786_c), EC 4.1.2.13
   D-fructose-1,6-bisphosphate ⇌ Glycerone-phosphate + Glyceraldehyde3-phosphate  (cytosol)
   Genes: 1590_._383_._peg_._2871

Genes: 1590_._383_._peg_._2357, 1590_._383_._peg_._1321, 1590_._383_._peg_._3113, 1590_._383_._peg_._1683, 1590_._383_._peg_._2871